AGORA2 Escherichia coli O157 H7 str 2149, a genome-scale metabolic model of Escherichia coli O157 H7 str 2149: subsystems with one or two reactions

Carbon fixation pathways in prokaryotes
1. 3-Hydroxypropionyl-CoA hydro-lyase (3HPCOAHL)
   3-hydroxypropanoyl-CoA(4-) <=> H2O + acryloyl-CoA(4-)  (cytosol)
   Genes: A4C44_RS27050 or A4C44_RS07695

Benzoate degradation
1. 3-oxoadipyl-CoA thiolase (3OXCOAT), EC 2.3.1.174
   CoA + 3-Oxoadipyl-CoA => Acetyl-CoA + Succinyl-CoA  (cytosol)

Aminobenzoate degradation
1. 4-Nitrophenyl phosphate phosphohydrolase (4NTPPH2), EC 3.1.3.1, 3.1.3.2, 3.1.3.41
   4-nitrophenyl phosphate(2-) + H2O => H+ + phosphate + 4-Hydroxynitrobenzene, p-Nitrophenol  (cytosol)
   Genes: A4C44_RS21740
2. Acylamide aminohydrolase (BZAMAH), EC 3.5.1.4
   Benzamide + H2O => benzoate + Ammonium  (cytosol)
   Genes: A4C44_RS22660

Beta-alanine metabolism
1. Aminobutyraldehyde Dehydrogenase (ABUTD), EC 1.2.1.-, 1.2.1.19, 1.2.1.3
   4-Aminobutanal + H2O + NAD+ => 4-Aminobutanoate + 2 H+ + NADH  (cytosol)
   Genes: A4C44_RS14155
2. Aspartate 1-Decarboxylase (ASP1DC), EC 4.1.1.11, 4.1.1.15
   L-aspartate + H+ => beta-alanine + CO2  (cytosol)
   Genes: A4C44_RS23270

Transport, extracellular
1. Benzamide diffusion extracellular to periplasm (BZAMtex)
   Benzamide [extracellular space] <=> Benzamide [periplasm]

Biosynthesis of siderophore group nonribosomal peptides
1. isochorismatase (ICHORT), EC 3.3.2.1
   H2O + Isochorismate => 2,3-Dihydro-2,3-dihydroxybenzoate + Pyruvate  (cytosol)
   Genes: A4C44_RS20710
2. 2,3-dihydro-2,3-dihydroxybenzoate dehydrogenase (DHBD), EC 1.3.1.28
   2,3-Dihydro-2,3-dihydroxybenzoate + NAD+ <=> 2,3-Dihydroxybenzoate + H+ + NADH  (cytosol)
   Genes: A4C44_RS20705

Nucleotide sugar metabolism
1. Glucose-1-Phosphate Thymidylyltransferase (G1PTT), EC 2.7.7.24
   dTTP + D-Glucose 1-phosphate + H+ => dTDP-glucose(2-) + Diphosphate  (cytosol)
2. DTDPglucose 4, 6-Dehydratase (TDPGDH), EC 4.2.1.46
   dTDP-glucose(2-) => dTDP-4-dehydro-6-deoxy-alpha-D-glucose(2-) + H2O  (cytosol)

tRNA Charging
1. glutamyl-tRNA reductase (GLUTRR), EC 1.2.1.70
   L-Glutamyl-tRNA(Glu) + H+ + NADPH => L-Glutamate 1-semialdehyde + NADP+ + tRNA (Glu)  (cytosol)
   Genes: A4C44_RS15575
2. Glutamyl-tRNA synthetase (GLUTRS), EC 6.1.1.17
   ATP + L-glutamate + tRNA (Glu) => AMP + L-Glutamyl-tRNA(Glu) + Diphosphate  (cytosol)
   Genes: A4C44_RS07375

Miscellaneous
1. Carboxylic Acid Dissociation (H2CO3D), EC 4.2.1.1
   CO2 + H2O <=> H+ + Bicarbonate  (cytosol)
   Genes: A4C44_RS21960 or A4C44_RS23295

Drug metabolism
1. H+/K+ Gastric/Non-Gastric P-ATPase And ABC ATPase, periplasmatic (HKtpp), EC 3.6.3.10, 3.6.3.12
   ATP [cytosol] + H2O [cytosol] + potassium [periplasm] => ADP [cytosol] + H+ [periplasm] + potassium [cytosol] + phosphate [cytosol]
2. NAD(P) transhydrogenase, periplasmatic (THD2pp), EC 1.6.1.1
   2 H+ [periplasm] + NADH [cytosol] + NADP+ [cytosol] => 2 H+ [cytosol] + NAD+ [cytosol] + NADPH [cytosol]

Squalene and cholesterol synthesis
1. Isopentenyl-Diphosphate D-Isomerase (IPDDI), EC 5.3.3.2
   Isopentenyl diphosphate <=> Dimethylallyl diphosphate  (cytosol)
   Genes: A4C44_RS04860

Oxidative phosphorylation
1. Inorganic Diphosphatase (PPA), EC 3.6.1.1
   H2O + Diphosphate => H+ + 2 phosphate  (cytosol)
   Genes: A4C44_RS24825

Lipoate metabolism
1. RE1944 (RE1944C), EC 2.3.1.65
   ATP + Lipoate <=> lipoyl-AMP(1-) + Diphosphate  (cytosol)
   Genes: A4C44_RS24050 or A4C44_RS24055

Selenoamino acid metabolism
1. Selenophosphate Synthase (SELNPS), EC 2.7.9.3
   ATP + H2O + Selenide => AMP + phosphate + Selenophosphate  (cytosol)
   Genes: A4C44_RS11900

Naphthalene degradation
1. Acetyl-CoA:acetoacetyl-CoA transferase, alpha subunit (EC 2.8.3.8) (SNCOAT), EC 2.8.3.-
   Naphthyl-2-methyl-succinic acid + Succinyl-CoA <=> Naphthyl-2-methyl-succinyl-CoA + Succinate  (cytosol)
   Genes: A4C44_RS12270 and A4C44_RS12270